One subsystem of flattened_model_test (manuelgloeckler/ncmw), a genome-scale metabolic model of an organism or community that the file does not name: 3 reactions.

1. D-fructose transport via diffusion (extracellular to periplasm)
   D-Fructose_C6H12O6 [b] → D-Fructose_C6H12O6 [extraorganism] Closed in the default model.

2. D-mannose transport via diffusion (extracellular to periplasm)
   D-Mannose_C6H12O6 [b] → D-Mannose_C6H12O6 [extraorganism] Closed in the default model.

3. D-fructose transport via diffusion (extracellular to periplasm)
   D-Fructose_C6H12O6 [b] ⇌ D-Fructose_C6H12O6 [extraorganism]

Subsystem: Fructose and Mantose/Exchange